One subsystem of bin78.mdl (vicru93/Community-scale-metabolic-modelling-in-AD), a genome-scale metabolic model of an organism or community that the file does not name: 4 reactions and 2 genes.
The model file names no subsystems; reactions are grouped by the subsystem or pathway that their identifiers have in BiGG, VMH, KEGG or MetaCyc, so a group may be only a fragment of its pathway.

1. iron (II) transport via diffusion (extracellular to periplasm)
   Fe2+ [cytosol] <=> Fe2+ [extracellular space]
   Genes: bin78.fa_assembly.RAST.CDS.658_mRNA and bin78.fa_assembly.RAST.CDS.658
   MetaNetX MNXR99505

2. Ammonia transport via diffusion
   NH3 [extracellular space] <=> NH3 [cytosol]
   Rhea 28749; MetaNetX MNXR101950

3. (R)-Propane-1,2-diol transport via diffusion (extracellular to periplasm)
   (R)-1,2-Propanediol [cytosol] <=> (R)-1,2-Propanediol [extracellular space]
   MetaNetX MNXR94683

4. thiosulfate transport via diffusion (extracellular to periplasm)
   H2S2O3 [cytosol] <=> H2S2O3 [extracellular space]
   MetaNetX MNXR104966

Genes: bin78.fa_assembly.RAST.CDS.658_mRNA, bin78.fa_assembly.RAST.CDS.658

Subsystem: Transport, Outer Membrane Porin